Glutamate metabolism in Chlamydomonas reinhardtii
Subsystem of output_orthofinder_from_creinhardtii (svooss/iSO1949_N_oceanica-GEM), a genome-scale metabolic model of Chlamydomonas reinhardtii. It holds 20 reactions and 31 genes.

- Oxidized glutathione + NADH + H+ => 2 Reduced glutathione + NAD+ in the cytosol. glutathione-disulfide reductase (EC 1.8.1.7), encoded by Cre09.g396252.t1.1 or Cre06.g262100.t1.1.
- Oxidized glutathione + NADPH + H+ => 2 Reduced glutathione + NADP+ in the cytosol. glutathione-disulfide reductase (NADP), encoded by Cre09.g396252.t1.1 or Cre06.g262100.t1.1.
- Oxidized glutathione + NADPH + H+ => 2 Reduced glutathione + NADP+ in the chloroplast. glutathione-disulfide reductase (NADP), chloroplast, encoded by Cre09.g396252.t1.1 or Cre06.g262100.t1.1.
- Oxidized glutathione + NADPH + H+ => 2 Reduced glutathione + NADP+ in the mitochondria. glutathione-disulfide reductase (NADP), mitochondria, encoded by Cre09.g396252.t1.1 or Cre06.g262100.t1.1.
- Oxidized glutathione + NADH + H+ => 2 Reduced glutathione + NAD+ in the chloroplast. glutathione-disulfide reductase, chloroplast (EC 1.8.1.7), encoded by Cre09.g396252.t1.1 or Cre06.g262100.t1.1.
- Oxidized glutathione + NADH + H+ => 2 Reduced glutathione + NAD+ in the mitochondria. glutathione-disulfide reductase, mitochondria (EC 1.8.1.7), encoded by Cre09.g396252.t1.1 or Cre06.g262100.t1.1.
- ATP + gamma-L-Glutamyl-L-cysteine + Glycine => ADP + Phosphate + Reduced glutathione + 2 H+ in the chloroplast. glutathione synthase (EC 6.3.2.3), encoded by Cre17.g708800.t1.1.
- 2-Oxoglutarate + L-Aspartate <=> L-Glutamate + Oxaloacetate in the mitochondria. aspartate aminotransferase, mitochondrial, encoded by Cre02.g097900.t1.2 or Cre09.g387726.t1.1 or Cre06.g257950.t1.2 or Cre02.g147302.t1.1.
- L-Glutamate + NAD+ + H2O => 2-Oxoglutarate + Ammonium + NADH + H+ in the mitochondria. glutamate dehydrogenase, mitochondria (EC 1.4.1.2, 1.4.1.3, 1.4.1.4), encoded by Cre05.g232150.t1.2 or Cre09.g388800.t1.2.
- L-Glutamate + H+ => 4-Aminobutanoate + CO2 in the cytosol. arginine decarboxylase, encoded by Cre02.g105150.t1.1.
- L-Glutamate + H+ => 4-Aminobutanoate + CO2 in the chloroplast. arginine decarboxylase, chloroplast (EC 4.1.1.15), encoded by Cre02.g105150.t1.1.
- ATP + L-Glutamate + Ammonium => ADP + Phosphate + L-Glutamine + H+ in the cytosol. glutamate---ammonia ligase, cytosol, encoded by Cre03.g146627.t1.1 or Cre02.g113200.t1.1 or Cre03.g207250.t1.2.
- ATP + L-Glutamine + tRNA(Gln) => AMP + Diphosphate + L-Glutaminyl-tRNA(Gln) + H+ in the cytosol. glutamine---tRNA ligase, encoded by Cre14.g614900.t1.2 or Cre14.g614900.t2.1.
- L-Glutaminyl-tRNA(Gln) + H2O => L-Glutamine + tRNA(Gln) in the cytosol. glutamine-tRNA aminoacylhydrolase, encoded by Cre17.g747297.t1.1 or Cre02.g076600.t1.2.
- L-Glutamine + 2-Oxoglutarate + 2 Reduced ferredoxin => 2 L-Glutamate + 2 Oxidized ferredoxin + 2 H+ in the chloroplast. glutamate synthase (ferrodoxin dependent), encoded by Cre12.g514050.t1.2 and (Cre16.g658400.t1.2 or Cre17.g700950.t1.2 or Cre03.g183850.t1.2 or Cre06.g306350.t1.2 or Cre07.g334800.t1.2 or Cre07.g334800.t2.1).
- ATP + L-Glutamate + Ammonium => ADP + Phosphate + L-Glutamine + H+ in the chloroplast. glutamate---ammonia ligase, chloroplast (EC 6.3.1.2), encoded by Cre12.g530600.t1.1 or Cre12.g530650.t1.1 or Cre12.g530650.t2.1.
- L-Glutamine + 5-Phospho-alpha-D-ribose 1-diphosphate + H2O => 5-Phospho-beta-D-ribosylamine + Diphosphate + L-Glutamate + 2 H+ in the chloroplast. 5-phosphoribosylamine:diphosphate phospho-alpha-D-ribosyltransferase, chloroplast (EC 2.4.2.14), encoded by Cre05.g234638.t1.1.
- L-Glutamine + 2-Oxoglutarate + NADH + H+ => 2 L-Glutamate + NAD+ in the chloroplast. glutamate synthase (NADH) (EC 1.4.1.14), encoded by Cre13.g592200.t1.2.
- ATP + L-Glutamate + tRNA(Glu) => AMP + Diphosphate + L-Glutamyl-tRNA(Glu) + H+ in the cytosol. glutamate---tRNA ligase, encoded by Cre07.g313700.t1.1 or Cre11.g467547.t1.1.
- L-Glutamyl-tRNA(Glu) + H2O => L-Glutamate + tRNA(Glu) in the cytosol. glutamate-tRNA aminoacylhydrolase, encoded by Cre17.g747297.t1.1 or Cre02.g076600.t1.2.

Genes: Cre02.g097900.t1.2, Cre09.g387726.t1.1, Cre06.g257950.t1.2, Cre02.g147302.t1.1, Cre02.g105150.t1.1, Cre03.g146627.t1.1, Cre02.g113200.t1.1, Cre03.g207250.t1.2, Cre09.g396252.t1.1, Cre06.g262100.t1.1, Cre14.g614900.t1.2, Cre14.g614900.t2.1, Cre12.g514050.t1.2, Cre16.g658400.t1.2, Cre17.g700950.t1.2, Cre03.g183850.t1.2, Cre06.g306350.t1.2, Cre07.g334800.t1.2, Cre07.g334800.t2.1, Cre07.g313700.t1.1, Cre11.g467547.t1.1, Cre05.g234638.t1.1, Cre17.g747297.t1.1, Cre02.g076600.t1.2, Cre05.g232150.t1.2, Cre09.g388800.t1.2, Cre17.g708800.t1.1, Cre12.g530600.t1.1, Cre12.g530650.t1.1, Cre12.g530650.t2.1, Cre13.g592200.t1.2